Path2Models BMID000000141772: Isoquinoline alkaloid biosynthesis
Organism: Escherichia coli O45:K1 (strain S88 / ExPEC)
2 reactions and 4 genes.
The model assigns no subsystems; reactions are grouped by the KEGG pathway of their KEGG reaction, so a group may be only a fragment of its pathway. Arrows are two-way because the pipeline did not curate directions.

1. L-tyrosine:2-oxoglutarate aminotransferase, EC 2.6.1.1, 2.6.1.5, 2.6.1.57, 2.6.1.9
   2-oxoglutarate + L-tyrosine zwitterion <=> 3-(4-hydroxyphenyl)pyruvate + L-glutamate  (intracellular)
   Genes: ECS88_0956 or ECS88_2120 or ECS88_4533 or MetaCyc_GJWP_4506_MONOMER

2. L-Tyrosine:oxygen oxidoreductase (deaminating), EC 1.4.3.2
   H(+) + H2O + dioxygen + L-tyrosine zwitterion <=> H(+) + NH4(+) + 3-(4-hydroxyphenyl)pyruvate + hydrogen peroxide  (intracellular)
   Genes: ECS88_0956 or ECS88_2120 or ECS88_4533